Cardiolipin Biosynthesis CL(i-13:0/14:0/i-17:0/23:0) (SMP0231573, PW233316)

Organism: Homo sapiens
Category: Metabolite Pathway / Metabolic

Description
Cardiolipin (CL) is an important component of the inner mitochondrial membrane where it constitutes about 20% of the total lipid composition. It is essential for the optimal function of numerous enzymes that are involved in mitochondrial energy metabolism (Wikipedia). Cardiolipin biosynthesis occurs mainly in the mitochondria, but there also exists an alternative synthesis route for CDP-diacylglycerol that takes place in the endoplasmic reticulum. This second route may supplement this pathway. All membrane-localized enzymes are coloured dark green in the image. First, dihydroxyacetone phosphate (or glycerone phosphate) from glycolysis is used by the cytosolic enzyme glycerol-3-phosphate dehydrogenase [NAD(+)] to synthesize sn-glycerol 3-phosphate. Second, the mitochondrial outer membrane enzyme glycerol-3-phosphate acyltransferase esterifies an acyl-group to the sn-1 position of sn-glycerol 3-phosphate to form 1-acyl-sn-glycerol 3-phosphate (lysophosphatidic acid or LPA). Third, the enzyme 1-acyl-sn-glycerol-3-phosphate acyltransferase converts LPA into phosphatidic acid (PA or 1,2-diacyl-sn-glycerol 3-phosphate) by esterifying an acyl-group to the sn-2 position of the glycerol backbone. PA is then transferred to the inner mitochondrial membrane to continue cardiolipin synthesis. Fourth, magnesium-dependent phosphatidate cytidylyltransferase catalyzes the conversion of PA into CDP-diacylglycerol. Fifth, CDP-diacylglycerol--glycerol-3-phosphate 3-phosphatidyltransferase synthesizes phosphatidylglycerophosphate (PGP). Sixth, phosphatidylglycerophosphatase and protein-tyrosine phosphatase dephosphorylates PGP to form phosphatidylglycerol (PG). Last, cardiolipin synthase catalyzes the synthesis of cardiolipin by transferring a phosphatidyl group from a second CDP-diacylglycerol to PG. It requires a divalent metal cation cofactor.

Proteins
Glycerol-3-phosphate dehydrogenase [NAD(+)], cytoplasmic (GPD1, P21695); 1-Acyl-sn-glycerol-3-phosphate acyltransferase epsilon (AGPAT5, Q9NUQ2); Phosphatidate cytidylyltransferase 2 (CDS2, O95674); CDP-diacylglycerol--glycerol-3-phosphate 3-phosphatidyltransferase, mitochondrial (PGS1, Q32NB8); Phosphatidylglycerophosphatase and protein-tyrosine phosphatase 1 (PTPMT1, Q8WUK0); Cardiolipin synthase (CRLS1, Q9UJA2); Glycerol-3-phosphate acyltransferase

Genes in the diagram
GPAM

Metabolites
Coenzyme A; Cytidine monophosphate; Cytidine triphosphate; Dihydroxyacetone phosphate; Glycerol 3-phosphate; Hydrogen Ion; Isotridecanoyl-CoA; LysoPA(i-13:0/0:0); NAD; NADH; PG(16:0/16:0); Phosphate; Pyrophosphate; Tetradecanoyl-CoA ; Water

Reactions among these elements
1. Dihydroxyacetone phosphate + NADH => Glycerol 3-phosphate + NAD; catalyst: Glycerol-3-phosphate dehydrogenase [NAD(+)], cytoplasmic (GPD1)
2. Isotridecanoyl-CoA + Glycerol 3-phosphate => Coenzyme A + LysoPA(i-13:0/0:0); catalyst: Glycerol-3-phosphate acyltransferase (GPAM)

References
PMID 16678169, PMID 21173190, PMID 22409430, PMID 18238778, PMID 16460752, PMID 24549054, PMID 7772607, PMID 14702039, PMID 17974005